Exchange and demand reactions in an organism or community that the file does not name
Subsystem of StreptococcusAgalactiae.mdl (vicru93/Community-scale-metabolic-modelling-in-AD), a genome-scale metabolic model of an organism or community that the file does not name. It holds 92 reactions.

Boundary reactions, extracellular space, both ways: CO2; BDOH; L-Ascorbate; fe3; L-Methionine; Choline; NH3; L-Malate; O2; Na+; BIOT; Mg; K+; L-Cysteine; Enterobactin; Formate; Mn2+; D-Glucose; HYXN; Zn2+; H2S; Ca2+; H2O; Glycerol; GLUM; Oxalate; Putrescine; Dulcose; H2; (R)-1,2-Propanediol; 2-Oxoglutarate; D-Mannitol; Riboflavin; NADP; Tetrathionate; Pyruvate; L-Glutamine; methymenaquinol 7; H+; Ornithine; methylmenaquinone 7; Ni2+; Fe(III)dicitrate; Acetate; Thiamin; Fumarate; Spermidine; N-Acetyl-D-glucosamine; L-Leucine; D-Ribose; L-Arginine; CoA; BET; L-Methionine S-oxide; D-Fructose; crotonobetaine; XAN; Folate; D-Mannose; Galactose; H2S2O3; Phosphate; Deoxycytidine; Gly-Cys; Maltose; Co2+; Choline sulfate; L-methionine R-oxide; Ferrichrome; D-Methionine; Fe-enterochlin; L-Valine; Acetaldehyde; Butyro-betaine; Glycerol-3-phosphate; Citrate; Cd2+; ARSENOBETAINE; Sucrose; TRHL; Sulfite; Cu2+; Cl-; L-Isoleucine; Salicin; Ethanol; Ursin; D-Lactate; CELB; Uracil.

Boundary reactions, cytosol, leaves the system: glycogen(n-1); Biomass.